reductive monocarboxylic acid cycle in an organism or community that the file does not name
Subsystem of B_fragilis_NCTC9343 (cumbof/muODE), a genome-scale metabolic model of an organism or community that the file does not name. It holds 3 reactions and 1 gene.

1. propanoyl-CoA:formate C-propanoyltransferase (rxn04794_c0), EC 2.3.1.54
   CoA + 2-Oxobutyrate → Formate + Propionyl-CoA  (cytosol)
   Genes: NC_003228_3_1252

2. Acetyl-CoA:formate C-acetyltransferase (rxn00157_c0), EC 2.3.1.54
   Pyruvate + CoA → Acetyl-CoA + Formate  (cytosol)
   Genes: NC_003228_3_1252

3. pyruvate ferredoxin oxidoreductase (rxn05938_c0), EC 1.2.7.1
   CO2 + H+ + Acetyl-CoA + 2 Reducedferredoxin ⇌ Pyruvate + CoA + 2 Oxidizedferredoxin  (cytosol)